D-Glutamine and D-glutamate metabolism in an organism or community that the file does not name
Subsystem of iCyn731 (Fxe/biomodels), a genome-scale metabolic model of an organism or community that the file does not name. It holds 3 reactions and 3 genes.
The model file names no subsystems; reactions are grouped by the subsystem or pathway that their identifiers have in BiGG, VMH, KEGG or MetaCyc, so a group may be only a fragment of its pathway.

- L-Glutamate <-> D-Glutamate in the cytosol. L-Glutamate racemase (EC 5.1.1.3), encoded by Cyan7425_1276.
- ATP + D-Glutamate + UDP-N-acetylmuramoyl-L-alanine -> H+ + ADP + Phosphate + UDP-N-acetylmuramoyl-L-alanyl-D-glutamate in the cytosol. UDP-N-acetylmuramoyl-L-alanine:D-glutamate ligase(ADP-forming) (EC 6.3.2.9), encoded by Cyan7425_0805.
- L-Alanine + ATP + UDP-MurNAc -> H+ + ADP + Phosphate + UDP-N-acetylmuramoyl-L-alanine in the cytosol. UDP-N-acetylmuramate:L-alanine ligase (ADP-forming) (EC 6.3.2.8), encoded by Cyan7425_0897.